Transport, Outer Membrane Porin in an organism or community that the file does not name
Subsystem of SRR9220031.asm1 (Gibbons-Lab/2021_microbiome_course_data), a genome-scale metabolic model of an organism or community that the file does not name. It holds 72 reactions and 1 gene.
The model file names no subsystems; reactions are grouped by the subsystem or pathway that their identifiers have in BiGG, VMH, KEGG or MetaCyc, so a group may be only a fragment of its pathway.

reaction | equation | compartment | EC | gene rule | PMID
4-aminobutyrate transport via diffusion (extracellular to periplasm) | 4-Aminobutanoate [extracellular space] ⇌ 4-Aminobutanoate [periplasm] | several | - | - | -
N-Acetyl-D-glucosamine transport via diffusion (extracellular to periplasm) | N-Acetyl-D-glucosamine [extracellular space] ⇌ N-Acetyl-D-glucosamine [periplasm] | several | - | - | -
Adenine transport via diffusion (extracellular to periplasm) | Adenine [extracellular space] ⇌ Adenine [periplasm] | several | - | - | -
AEP transport via diffusion extracellular to periplasm | 2-Aminoethylphosphonate [extracellular space] ⇌ 2-Aminoethylphosphonate [periplasm] | several | - | - | -
L-alanine transport via diffusion (extracellular to periplasm) | L-Alanine [extracellular space] ⇌ L-Alanine [periplasm] | several | - | - | -
GlcNAc-anhMurNAc transport via diffusion (extracellular to periplasm) | N-Acetyl-D-glucosamine(anhydrous)N-Acetylmuramic acid [extracellular space] ⇌ N-Acetyl-D-glucosamine(anhydrous)N-Acetylmuramic acid [periplasm] | several | - | - | -
Arbutin transport via diffusion (extracellular to periplasm) | Arbutin [extracellular space] → Arbutin [periplasm] | several | - | - | -
L-arginine transport via diffusion (extracellular to periplasm) | L-Arginine [extracellular space] ⇌ L-Arginine [periplasm] | several | - | - | -
Arsenite transport via diffusion (extracellular to periplasm) | Arsenite [extracellular space] ⇌ Arsenite [periplasm] | several | - | - | -
Beta-alanine transport via diffusion (extracellular to periplasm) | Beta-Alanine [extracellular space] ⇌ Beta-Alanine [periplasm] | several | - | - | -
Calcium (Ca+2) transport via diffusion (extracellular to periplasm) | Calcium [extracellular space] ⇌ Calcium [periplasm] | several | 3.6.3.8 | - | -
Cadmium (Cd+2) transport via diffusion (extracellular to periplasm) | Cadmium [extracellular space] ⇌ Cadmium [periplasm] | several | - | - | -
Choline transport via diffusion (extracellular to periplasm) | Choline [extracellular space] ⇌ Choline [periplasm] | several | - | - | -
Chitobiose transport via diffusion (extracellular to periplasm) | N,N'-diacetylchitobiose [extracellular space] ⇌ N,N'-diacetylchitobiose [periplasm] | several | - | - | -
Citrate transport via diffusion (extracellular to periplasm) | Citrate [extracellular space] ⇌ Citrate [periplasm] | several | - | - | -
Cellobiose transport transport via diffusion extracellular to periplasm | Cellobiose [extracellular space] ⇌ Cellobiose [periplasm] | several | - | - | -
Chloride (Cl-1) transport via diffusion (extracellular to periplasm) | Chloride [extracellular space] ⇌ Chloride [periplasm] | several | - | - | -
Chloramphenicol transport via diffusion (extracellular to periplasm) | Chloramphenicol [extracellular space] ⇌ Chloramphenicol [periplasm] | several | - | - | -
CO2 transport via diffusion (extracellular to periplasm) | CO2 [extracellular space] ⇌ CO2 [periplasm] | several | - | none (spontaneous) | -
L-carnitine transport via diffusion (extracellular to periplasm) | L-Carnitine [extracellular space] ⇌ L-Carnitine [periplasm] | several | - | - | -
Decanoate transport via diffusion (extracellular to periplasm) | Decanoate (n-C10:0) [extracellular space] ⇌ Decanoate (n-C10:0) [periplasm] | several | - | - | -
D-serine transport via diffusion (extracellular to periplasm) | D-Serine [extracellular space] ⇌ D-Serine [periplasm] | several | - | - | -
Ethanolamine transport via diffusion (extracellular) | Ethanolamine [extracellular space] ⇌ Ethanolamine [periplasm] | several | - | - | -
Iron (II) transport via diffusion (extracellular to periplasm) | Fe2+ [extracellular space] ⇌ Fe2+ [periplasm] | several | - | - | -
Iron (III) transport via diffusion (extracellular to periplasm) | Iron (Fe3+) [extracellular space] ⇌ Iron (Fe3+) [periplasm] | several | - | - | -
Glycero-3-phosphocholine transport via diffusion (extracellular to periplasm) | Sn-Glycero-3-phosphocholine [extracellular space] ⇌ Sn-Glycero-3-phosphocholine [periplasm] | several | - | - | -
Glycero-3-phosphoethanolamine transport via diffusion (extracellular to periplasm) | Sn-Glycero-3-phosphoethanolamine [extracellular space] ⇌ Sn-Glycero-3-phosphoethanolamine [periplasm] | several | - | - | -
Glycero-3-phospho-1-inositol transport via diffusion (extracellular to periplasm) | Sn-Glycero-3-phospho-1-inositol [extracellular space] ⇌ Sn-Glycero-3-phospho-1-inositol [periplasm] | several | - | - | -
Glycerophosphserine transport via diffusion (extracellular to periplasm) | Glycerophosphoserine [extracellular space] ⇌ Glycerophosphoserine [periplasm] | several | - | - | -
D-galactose transport via diffusion (extracellular to periplasm) | D-Galactose [extracellular space] ⇌ D-Galactose [periplasm] | several | - | - | -
L-glutamine transport via diffusion (extracellular to periplasm) | L-Glutamine [extracellular space] ⇌ L-Glutamine [periplasm] | several | - | - | -
Glycine betaine transport via diffusion (extracellular to periplasm) | Glycine betaine [extracellular space] ⇌ Glycine betaine [periplasm] | several | - | - | -
H2O transport via diffusion (extracellular to periplasm) | H2O [extracellular space] ⇌ H2O [periplasm] | several | - | none (spontaneous) | -
L-histidine transport via diffusion (extracellular to periplasm) | L-Histidine [extracellular space] ⇌ L-Histidine [periplasm] | several | - | - | -
Hexanoate transport via diffusion (extracellular to periplasm) | Hexanoate (n-C6:0) [extracellular space] ⇌ Hexanoate (n-C6:0) [periplasm] | several | - | - | -
Citrate transport via diffusion extracellular to periplasm | Isocitrate [extracellular space] ⇌ Isocitrate [periplasm] | several | - | - | -
L-alanyl-L-glutamate transport via diffusion (extracellular to periplasm) | L-alanine-L-glutamate [extracellular space] ⇌ L-alanine-L-glutamate [periplasm] | several | - | - | -
Lactose transport via diffusion (extracellular to periplasm) | Lactose [extracellular space] ⇌ Lactose [periplasm] | several | - | - | -
L-lysine transport via diffusion (extracellular to periplasm) | L-Lysine [extracellular space] ⇌ L-Lysine [periplasm] | several | - | - | -
D-mannose transport via diffusion (extracellular to periplasm) | D-Mannose [extracellular space] ⇌ D-Mannose [periplasm] | several | - | - | -
D-methionine transport via diffusion (extracellular to periplasm) | D-Methionine [extracellular space] ⇌ D-Methionine [periplasm] | several | - | - | -
Magnesium (Mg+2) transport via diffusion (extracellular to periplasm) | Magnesium [extracellular space] ⇌ Magnesium [periplasm] | several | - | - | -
S-methyl-L-methionine transport via diffusion (extracellular to periplasm) | S-Methyl-L-methionine [extracellular space] ⇌ S-Methyl-L-methionine [periplasm] | several | - | - | -
Ammonia transport via diffusion (extracellular to periplasm) | Ammonium [extracellular space] ⇌ Ammonium [periplasm] | several | - | none (spontaneous) | -
Nitrite transport via diffusion (extracellular to periplasm) | Nitrite [extracellular space] ⇌ Nitrite [periplasm] | several | - | - | -
Nitrate transport via diffusion (extracellular to periplasm) | Nitrate [extracellular space] ⇌ Nitrate [periplasm] | several | - | - | -
Oxygen transport via diffusion (extracellular to periplasm) | O2 [extracellular space] ⇌ O2 [periplasm] | several | - | none (spontaneous) | -
Octanoate transport via diffusion (extracellular to periplasm) | Octanoate (n-C8:0) [extracellular space] ⇌ Octanoate (n-C8:0) [periplasm] | several | - | - | -
Ornithine transport via diffusion (extracellular to periplasm) | Ornithine [extracellular space] ⇌ Ornithine [periplasm] | several | - | - | -
Phenethylacetaldehyde transport via diffusion (extracellular to periplasm) | Phenylacetaldehyde [extracellular space] ⇌ Phenylacetaldehyde [periplasm] | several | - | - | -
Phenethylamine transport via diffusion (extracellular to periplasm) | Phenethylamine [extracellular space] ⇌ Phenethylamine [periplasm] | several | - | - | -
Propionate transport via diffusion | Propionate (n-C3:0) [extracellular space] ⇌ Propionate (n-C3:0) [periplasm] | several | - | - | -
L-proline transport via diffusion (extracellular to periplasm) | L-Proline [extracellular space] ⇌ L-Proline [periplasm] | several | - | - | -
Putrescine transport via diffusion (extracellular to periplasm) | Putrescine [extracellular space] ⇌ Putrescine [periplasm] | several | - | - | -
Raffinose transport transport via diffusion extracellular to periplasm | Raffinose [extracellular space] ⇌ Raffinose [periplasm] | several | - | - | -
Ribose transport via diffusion (extracellular to periplasm) | D-Ribose [extracellular space] ⇌ D-Ribose [periplasm] | several | - | - | -
Selenate transport via diffusion (extracellular to periplasm) | Selenate [extracellular space] ⇌ Selenate [periplasm] | several | - | - | -
L-serine transport via diffusion (extracellular to periplasm) | L-Serine [extracellular space] ⇌ L-Serine [periplasm] | several | - | - | -
Shikimate transport via diffusion (extracellular to periplasm) | Shikimate [extracellular space] ⇌ Shikimate [periplasm] | several | - | - | -
Selenite transport via diffusion (extracellular to periplasm) | Selenite [extracellular space] ⇌ Selenite [periplasm] | several | - | - | -
Sulfite transport via diffusion (extracellular to periplasm) | Sulfite [extracellular space] ⇌ Sulfite [periplasm] | several | - | - | -
Sulfate transport via diffusion (extracellular to periplasm) | Sulfate [extracellular space] ⇌ Sulfate [periplasm] | several | - | - | -
Sucrose transport transport via diffusion (extracellular to periplasm) | Sucrose [extracellular space] ⇌ Sucrose [periplasm] | several | - | - | -
Sucrose transport via permease | Sucrose [periplasm] → Sucrose [cytosol] | several | - | k141_62_72 | -
Tetrathionate transport via diffusion extracellular to periplasm | Tetrathionate [extracellular space] ⇌ Tetrathionate [periplasm] | several | - | - | -
Trehalose transport via diffusion (extracellular to periplasm) | Trehalose [extracellular space] ⇌ Trehalose [periplasm] | several | - | - | -
L-tryptophan transport via diffusion (extracellular to periplasm) | L-Tryptophan [extracellular space] ⇌ L-Tryptophan [periplasm] | several | - | - | -
L-tyrosine transport via diffusion (extracellular to periplasm) | L-Tyrosine [extracellular space] ⇌ L-Tyrosine [periplasm] | several | - | - | -
Uric acid transport | Urate [extracellular space] ⇌ Urate [periplasm] | several | - | - | -
Uracil transport via diffusion (extracellular to periplasm) | Uracil [extracellular space] ⇌ Uracil [periplasm] | several | - | - | -
Xanthine transport via diffusion (extracellular to periplasm) | Xanthine [extracellular space] ⇌ Xanthine [periplasm] | several | - | - | -
D-xylose transport via diffusion (extracellular to periplasm) | D-Xylose [extracellular space] ⇌ D-Xylose [periplasm] | several | - | - | -